A KEGG organism pathway
Organism: Propioniciclava sp. MC1595 (Prokaryotes > Bacteria > Actinomycetota > Propioniciclava) (part 1 of 6)
Derived from the reference map by orthology, which does not show that the pathway is active here.

[Reaction sequence 1]
Step 1: Acetyl-CoA + Oxaloacetate <=> Citrate. Citrate + CoA <=> Acetyl-CoA + H2O + Oxaloacetate (R00351, EC 2.3.3.1). Catalysed by citrate synthase: J4N02_04820, J4N02_16505.
Step 2: Citrate <=> Isocitrate. Citrate <=> cis-Aconitate + H2O (R01325, EC 4.2.1.3). Catalysed by aconitate hydratase A / 2-methylisocitrate dehydratase: acnA (J4N02_07870). Then: Isocitrate <=> cis-Aconitate + H2O (R01900, EC 4.2.1.3). Catalysed by aconitate hydratase A / 2-methylisocitrate dehydratase: acnA. Alternatively: Citrate <=> Isocitrate (R01324, EC 4.2.1.3). Catalysed by aconitate hydratase A / 2-methylisocitrate dehydratase: acnA.
Step 3: Isocitrate <=> 2-Oxoglutarate. Isocitrate + NADP+ <=> Oxalosuccinate + NADPH + H+ (R01899, EC 1.1.1.42). Catalysed by isocitrate dehydrogenase: J4N02_04800. Then: Oxalosuccinate <=> 2-Oxoglutarate + CO2 (R00268, EC 1.1.1.42). Catalysed by isocitrate dehydrogenase: J4N02_04800. Alternatively: Isocitrate + NADP+ <=> 2-Oxoglutarate + CO2 + NADPH + H+ (R00267, EC 1.1.1.42). Catalysed by isocitrate dehydrogenase: J4N02_04800.
Step 4: 2-Oxoglutarate + Enzyme N6-(lipoyl)lysine => [Dihydrolipoyllysine-residue succinyltransferase] S-succinyldihydrolipoyllysine. 2-Oxoglutarate + Thiamin diphosphate <=> 3-Carboxy-1-hydroxypropyl-ThPP + CO2 (R00621, EC 1.2.4.2). Catalysed by multifunctional 2-oxoglutarate metabolism enzyme: J4N02_09220. Then: 3-Carboxy-1-hydroxypropyl-ThPP + Enzyme N6-(lipoyl)lysine <=> [Dihydrolipoyllysine-residue succinyltransferase] S-succinyldihydrolipoyllysine + Thiamin diphosphate (R03316, EC 1.2.4.2). Catalysed by multifunctional 2-oxoglutarate metabolism enzyme: J4N02_09220. Alternatively: 2-Oxoglutarate + Enzyme N6-(lipoyl)lysine <=> [Dihydrolipoyllysine-residue succinyltransferase] S-succinyldihydrolipoyllysine + CO2 (R01700, EC 1.2.4.2). Catalysed by multifunctional 2-oxoglutarate metabolism enzyme: J4N02_09220.
Step 5: [Dihydrolipoyllysine-residue succinyltransferase] S-succinyldihydrolipoyllysine => Succinyl-CoA + Enzyme N6-(dihydrolipoyl)lysine. Succinyl-CoA + Enzyme N6-(dihydrolipoyl)lysine <=> CoA + [Dihydrolipoyllysine-residue succinyltransferase] S-succinyldihydrolipoyllysine (R02570, EC 2.3.1.61). Catalysed by multifunctional 2-oxoglutarate metabolism enzyme: J4N02_09220.
Step 6: Enzyme N6-(dihydrolipoyl)lysine <=> Enzyme N6-(lipoyl)lysine. Enzyme N6-(dihydrolipoyl)lysine + NAD+ <=> Enzyme N6-(lipoyl)lysine + NADH + H+ (R07618, EC 1.8.1.4). Catalysed by dihydrolipoyl dehydrogenase: lpdA (J4N02_08155).
- Alternative to steps 4-5: 2-Oxoglutarate <=> Succinyl-CoA. 2 Reduced ferredoxin + Succinyl-CoA + CO2 + 2 H+ <=> 2 Oxidized ferredoxin + 2-Oxoglutarate + CoA (R01197, EC 1.2.7.11, 1.2.7.3). Catalysed by 2-oxoglutarate/2-oxoacid ferredoxin oxidoreductase subunit alpha: J4N02_12505; 2-oxoglutarate/2-oxoacid ferredoxin oxidoreductase subunit beta: J4N02_12510.
Step 7: Succinyl-CoA <=> Succinate. ATP + Succinate + CoA <=> ADP + Orthophosphate + Succinyl-CoA (R00405, EC 6.2.1.5). Catalysed by succinyl-CoA synthetase alpha subunit: sucD (J4N02_06170); succinyl-CoA synthetase beta subunit: sucC (J4N02_06165). Alternatively: Succinyl-CoA + Acetate <=> Acetyl-CoA + Succinate (R10343, EC 2.8.3.18). Catalysed by succinyl-CoA:acetate CoA-transferase: J4N02_03885.
Step 8: Succinate <=> Fumarate. Quinone + Succinate <=> Hydroquinone + Fumarate (R02164, EC 1.3.5.1). Catalysed by succinate dehydrogenase flavoprotein subunit: J4N02_07695, J4N02_10010; succinate dehydrogenase iron-sulfur subunit: J4N02_07700, J4N02_10005; succinate dehydrogenase cytochrome b subunit: J4N02_07690, J4N02_10015.
Step 9: Fumarate <=> (S)-Malate. (S)-Malate <=> Fumarate + H2O (R01082, EC 4.2.1.2). Catalysed by fumarate hydratase, class I: J4N02_00895; fumarate hydratase, class II: fumC (J4N02_02370).
Step 10: (S)-Malate <=> Oxaloacetate. (S)-Malate + NAD+ <=> Oxaloacetate + NADH + H+ (R00342, EC 1.1.1.37). Catalysed by malate dehydrogenase: J4N02_10510.

[Reaction sequence 2]
Step 1: beta-D-Glucose 6-phosphate <=> D-Glucono-1,5-lactone 6-phosphate. beta-D-Glucose 6-phosphate + NADP+ <=> D-Glucono-1,5-lactone 6-phosphate + NADPH + H+ (R02736, EC 1.1.1.363, 1.1.1.49). Catalysed by glucose-6-phosphate 1-dehydrogenase: J4N02_02950, J4N02_05870. Alternatively: beta-D-Glucose 6-phosphate + NAD+ <=> D-Glucono-1,5-lactone 6-phosphate + NADH + H+ (R10907, EC 1.1.1.363, 1.1.1.388). Catalysed by glucose-6-phosphate 1-dehydrogenase: J4N02_02950, J4N02_05870; NAD+ dependent glucose-6-phosphate dehydrogenase: J4N02_06995.
Step 2: D-Glucono-1,5-lactone 6-phosphate <=> 6-Phospho-D-gluconate. D-Glucono-1,5-lactone 6-phosphate + H2O <=> 6-Phospho-D-gluconate (R02035, EC 3.1.1.31). Catalysed by 6-phosphogluconolactonase: pgl (J4N02_05860); 6-phosphogluconolactonase: J4N02_00795.
Step 3: 6-Phospho-D-gluconate <=> D-Ribulose 5-phosphate. 6-Phospho-D-gluconate + NADP+ <=> D-Ribulose 5-phosphate + CO2 + NADPH + H+ (R01528, EC 1.1.1.44). Catalysed by 6-phosphogluconate dehydrogenase: gndA (J4N02_10725), gnd (J4N02_13140). Alternatively: 6-Phospho-D-gluconate + NAD+ <=> D-Ribulose 5-phosphate + CO2 + NADH + H+ (R10221, EC 1.1.1.343). Catalysed by 6-phosphogluconate dehydrogenase: gndA, gnd.
Step 4: D-Ribulose 5-phosphate <=> D-Xylulose 5-phosphate (R01529, EC 5.1.3.1). Catalysed by ribulose-phosphate 3-epimerase: rpe (J4N02_08540).
Step 5: From the product of step 3: D-Ribulose 5-phosphate <=> D-Ribose 5-phosphate. D-Ribose 5-phosphate <=> D-Ribulose 5-phosphate (R01056, EC 5.3.1.6). Catalysed by ribose 5-phosphate isomerase B: J4N02_10665.
Step 6: D-Ribose 5-phosphate + D-Xylulose 5-phosphate <=> Sedoheptulose 7-phosphate + D-Glyceraldehyde 3-phosphate. Sedoheptulose 7-phosphate + D-Glyceraldehyde 3-phosphate <=> D-Ribose 5-phosphate + D-Xylulose 5-phosphate (R01641, EC 2.2.1.1). Catalysed by transketolase: J4N02_04895.
Step 7: Sedoheptulose 7-phosphate + D-Glyceraldehyde 3-phosphate <=> D-Erythrose 4-phosphate + D-Fructose 6-phosphate (R08575, EC 2.2.1.2). Catalysed by transaldolase: tal (J4N02_05875).
Step 8: D-Erythrose 4-phosphate + D-Xylulose 5-phosphate <=> D-Fructose 6-phosphate + D-Glyceraldehyde 3-phosphate. D-Fructose 6-phosphate + D-Glyceraldehyde 3-phosphate <=> D-Erythrose 4-phosphate + D-Xylulose 5-phosphate (R01067, EC 2.2.1.1). Catalysed by transketolase: J4N02_04895.
Step 9: D-Fructose 6-phosphate <=> alpha-D-Glucose 6-phosphate. alpha-D-Glucose 6-phosphate <=> D-Fructose 6-phosphate (R13199, EC 5.3.1.9). Catalysed by glucose-6-phosphate isomerase: pgi (J4N02_03795).
Step 10: alpha-D-Glucose 6-phosphate <=> beta-D-Glucose 6-phosphate (R02739, EC 5.1.3.15, 5.3.1.9). Catalysed by glucose-6-phosphate 1-epimerase: J4N02_03905; glucose-6-phosphate isomerase: pgi.

[Reaction sequence 3]
Step 1: Pyruvate <=> (S)-2-Acetolactate. (S)-2-Acetolactate + CO2 <=> 2 Pyruvate (R00226, EC 2.2.1.6). Catalysed by acetolactate synthase I/II/III large subunit: J4N02_02625, J4N02_07215; acetolactate synthase I/III small subunit: ilvN (J4N02_07220).
Step 2: (S)-2-Acetolactate <=> 3-Hydroxy-3-methyl-2-oxobutanoic acid (R05071, EC 1.1.1.86). Catalysed by ketol-acid reductoisomerase: ilvC (J4N02_07225).
Step 3: 3-Hydroxy-3-methyl-2-oxobutanoic acid => (R)-2,3-Dihydroxy-3-methylbutanoate. (R)-2,3-Dihydroxy-3-methylbutanoate + NADP+ <=> 3-Hydroxy-3-methyl-2-oxobutanoic acid + NADPH + H+ (R04440, EC 1.1.1.86). Catalysed by ketol-acid reductoisomerase: ilvC.
- Alternative to steps 2-3: (S)-2-Acetolactate => (R)-2,3-Dihydroxy-3-methylbutanoate. (R)-2,3-Dihydroxy-3-methylbutanoate + NADP+ <=> (S)-2-Acetolactate + NADPH + H+ (R04439, EC 1.1.1.86). Catalysed by ketol-acid reductoisomerase: ilvC.
Step 4: (R)-2,3-Dihydroxy-3-methylbutanoate <=> 3-Methyl-2-oxobutanoic acid. (R)-2,3-Dihydroxy-3-methylbutanoate <=> 3-Methyl-2-oxobutanoic acid + H2O (R04441, EC 4.2.1.9). Catalysed by dihydroxy-acid dehydratase: ilvD (J4N02_16060).
Step 5: 3-Methyl-2-oxobutanoic acid <=> L-Valine. L-Valine + 2-Oxoglutarate <=> 3-Methyl-2-oxobutanoic acid + L-Glutamate (R01214, EC 2.6.1.42). Catalysed by branched-chain amino acid aminotransferase: J4N02_07250.
Step 6: New starting compound: 2-Oxobutanoate <=> (S)-2-Aceto-2-hydroxybutanoate. Pyruvate + 2-Oxobutanoate <=> (S)-2-Aceto-2-hydroxybutanoate + CO2 (R08648, EC 2.2.1.6). Catalysed by acetolactate synthase I/II/III large subunit: J4N02_02625, J4N02_07215; acetolactate synthase I/III small subunit: ilvN.
Step 7: (S)-2-Aceto-2-hydroxybutanoate <=> (R)-3-Hydroxy-3-methyl-2-oxopentanoate (R05069, EC 1.1.1.86). Catalysed by ketol-acid reductoisomerase: ilvC.
Step 8: (R)-3-Hydroxy-3-methyl-2-oxopentanoate => (R)-2,3-Dihydroxy-3-methylpentanoate. (R)-2,3-Dihydroxy-3-methylpentanoate + NADP+ <=> (R)-3-Hydroxy-3-methyl-2-oxopentanoate + NADPH + H+ (R05068, EC 1.1.1.86). Catalysed by ketol-acid reductoisomerase: ilvC.
Step 9: (R)-2,3-Dihydroxy-3-methylpentanoate <=> (S)-3-Methyl-2-oxopentanoic acid. (R)-2,3-Dihydroxy-3-methylpentanoate <=> (S)-3-Methyl-2-oxopentanoic acid + H2O (R05070, EC 4.2.1.9). Catalysed by dihydroxy-acid dehydratase: ilvD.
Step 10: (S)-3-Methyl-2-oxopentanoic acid <=> L-Isoleucine. L-Isoleucine + 2-Oxoglutarate <=> (S)-3-Methyl-2-oxopentanoic acid + L-Glutamate (R02199, EC 2.6.1.42). Catalysed by branched-chain amino acid aminotransferase: J4N02_07250.

[Reaction sequence 4]
Step 1: 5-Phospho-alpha-D-ribose 1-diphosphate + L-Glutamine <=> 5-Phosphoribosylamine. 5-Phosphoribosylamine + Diphosphate + L-Glutamate <=> L-Glutamine + 5-Phospho-alpha-D-ribose 1-diphosphate + H2O (R01072, EC 2.4.2.14). Catalysed by amidophosphoribosyltransferase: J4N02_04490.
Step 2: 5-Phosphoribosylamine <=> 5'-Phosphoribosylglycinamide. ATP + 5-Phosphoribosylamine + Glycine <=> ADP + Orthophosphate + 5'-Phosphoribosylglycinamide (R04144, EC 6.3.4.13). Catalysed by phosphoribosylamine---glycine ligase: purD (J4N02_04365).
Step 3: 5'-Phosphoribosylglycinamide <=> 5'-Phosphoribosyl-N-formylglycinamide. 10-Formyltetrahydrofolate + 5'-Phosphoribosylglycinamide <=> Tetrahydrofolate + 5'-Phosphoribosyl-N-formylglycinamide (R04325, EC 2.1.2.2). Catalysed by phosphoribosylglycinamide formyltransferase 1: J4N02_06185.
Step 4: 5'-Phosphoribosyl-N-formylglycinamide <=> 2-(Formamido)-N1-(5'-phosphoribosyl)acetamidine. ATP + 5'-Phosphoribosyl-N-formylglycinamide + L-Glutamine + H2O <=> ADP + Orthophosphate + 2-(Formamido)-N1-(5'-phosphoribosyl)acetamidine + L-Glutamate (R04463, EC 6.3.5.3). Catalysed by phosphoribosylformylglycinamidine synthase: purL (J4N02_13035); phosphoribosylformylglycinamidine synthase subunit PurQ / glutaminase: J4N02_04465; phosphoribosylformylglycinamidine synthase subunit PurL: J4N02_04480.
Step 5: 2-(Formamido)-N1-(5'-phosphoribosyl)acetamidine <=> Aminoimidazole ribotide. ATP + 2-(Formamido)-N1-(5'-phosphoribosyl)acetamidine <=> ADP + Orthophosphate + Aminoimidazole ribotide (R04208, EC 6.3.3.1). Catalysed by phosphoribosylformylglycinamidine cyclo-ligase: J4N02_04495.
Step 6: Aminoimidazole ribotide <=> 5-Carboxyamino-1-(5-phospho-D-ribosyl)imidazole. ATP + Aminoimidazole ribotide + HCO3- <=> ADP + Orthophosphate + 5-Carboxyamino-1-(5-phospho-D-ribosyl)imidazole (R07404, EC 6.3.4.18). Catalysed by 5-(carboxyamino)imidazole ribonucleotide synthase: J4N02_11630.
Step 7: 5-Carboxyamino-1-(5-phospho-D-ribosyl)imidazole <=> 1-(5-Phospho-D-ribosyl)-5-amino-4-imidazolecarboxylate (R07405, EC 5.4.99.18). Catalysed by 5-(carboxyamino)imidazole ribonucleotide mutase: purE (J4N02_11625).
Step 8: 1-(5-Phospho-D-ribosyl)-5-amino-4-imidazolecarboxylate <=> 1-(5'-Phosphoribosyl)-5-amino-4-(N-succinocarboxamide)-imidazole. ATP + 1-(5-Phospho-D-ribosyl)-5-amino-4-imidazolecarboxylate + L-Aspartate <=> ADP + Orthophosphate + 1-(5'-Phosphoribosyl)-5-amino-4-(N-succinocarboxamide)-imidazole (R04591, EC 6.3.2.6). Catalysed by phosphoribosylaminoimidazole-succinocarboxamide synthase: J4N02_04460.
Step 9: 1-(5'-Phosphoribosyl)-5-amino-4-(N-succinocarboxamide)-imidazole <=> 1-(5'-Phosphoribosyl)-5-amino-4-imidazolecarboxamide. 1-(5'-Phosphoribosyl)-5-amino-4-(N-succinocarboxamide)-imidazole <=> Fumarate + 1-(5'-Phosphoribosyl)-5-amino-4-imidazolecarboxamide (R04559, EC 4.3.2.2). Catalysed by adenylosuccinate lyase: J4N02_04385.
Step 10: 1-(5'-Phosphoribosyl)-5-amino-4-imidazolecarboxamide <=> 1-(5'-Phosphoribosyl)-5-formamido-4-imidazolecarboxamide. 10-Formyltetrahydrofolate + 1-(5'-Phosphoribosyl)-5-amino-4-imidazolecarboxamide <=> Tetrahydrofolate + 1-(5'-Phosphoribosyl)-5-formamido-4-imidazolecarboxamide (R04560, EC 2.1.2.3). Catalysed by phosphoribosylaminoimidazolecarboxamide formyltransferase / IMP cyclohydrolase: purH (J4N02_06190).
Step 11: 1-(5'-Phosphoribosyl)-5-formamido-4-imidazolecarboxamide <=> IMP. IMP + H2O <=> 1-(5'-Phosphoribosyl)-5-formamido-4-imidazolecarboxamide (R01127, EC 3.5.4.10). Catalysed by phosphoribosylaminoimidazolecarboxamide formyltransferase / IMP cyclohydrolase: purH.

[Reaction sequence 5]
Step 1: alpha-D-Glucose <=> alpha-D-Glucose 6-phosphate. ATP + alpha-D-Glucose <=> ADP + alpha-D-Glucose 6-phosphate (R01786, EC 2.7.1.2). Catalysed by glucokinase: J4N02_01060. Alternatively: Polyphosphate + alpha-D-Glucose <=> Polyphosphate + alpha-D-Glucose 6-phosphate (R02189, EC 2.7.1.63). Catalysed by polyphosphate glucokinase: J4N02_03830.
Step 2: alpha-D-Glucose 6-phosphate <=> D-Fructose 6-phosphate. Reaction R13199 (pgi), as in step 9 of reaction sequence 2.
Step 3: D-Fructose 6-phosphate <=> D-Fructose 1,6-bisphosphate. ATP + D-Fructose 6-phosphate <=> ADP + D-Fructose 1,6-bisphosphate (R00756, EC 2.7.1.11). Catalysed by 6-phosphofructokinase 1: J4N02_05305; 6-phosphofructokinase 2: J4N02_12900, J4N02_15035.
Step 4: D-Fructose 1,6-bisphosphate <=> Glycerone phosphate + D-Glyceraldehyde 3-phosphate (R01068, EC 4.1.2.13). Catalysed by fructose-bisphosphate aldolase, class II: fbaA (J4N02_04310).
Step 5: Glycerone phosphate <=> D-Glyceraldehyde 3-phosphate. D-Glyceraldehyde 3-phosphate <=> Glycerone phosphate (R01015, EC 5.3.1.1). Catalysed by triosephosphate isomerase (TIM): J4N02_05835.
Step 6: D-Glyceraldehyde 3-phosphate <=> 3-Phospho-D-glyceroyl phosphate. D-Glyceraldehyde 3-phosphate + Orthophosphate + NAD+ <=> 3-Phospho-D-glyceroyl phosphate + NADH + H+ (R01061, EC 1.2.1.12). Catalysed by glyceraldehyde 3-phosphate dehydrogenase (phosphorylating): gap (J4N02_05825).
Step 7: 3-Phospho-D-glyceroyl phosphate <=> 3-Phospho-D-glycerate. ATP + 3-Phospho-D-glycerate <=> ADP + 3-Phospho-D-glyceroyl phosphate (R01512, EC 2.7.2.3). Catalysed by phosphoglycerate kinase: J4N02_05830.
Step 8: 3-Phospho-D-glycerate <=> 2-Phospho-D-glycerate. 2-Phospho-D-glycerate <=> 3-Phospho-D-glycerate (R01518, EC 5.4.2.11). Catalysed by 2,3-bisphosphoglycerate-dependent phosphoglycerate mutase: J4N02_08675, J4N02_13750.
Step 9: 2-Phospho-D-glycerate <=> Phosphoenolpyruvate. 2-Phospho-D-glycerate <=> Phosphoenolpyruvate + H2O (R00658, EC 4.2.1.11). Catalysed by enolase 1/2/3: eno (J4N02_13010).
Step 10: Phosphoenolpyruvate <=> Pyruvate. ATP + Pyruvate <=> ADP + Phosphoenolpyruvate (R00200, EC 2.7.1.40). Catalysed by pyruvate kinase: J4N02_02695, pyk (J4N02_05675).

[Reaction sequence 6]
Step 1: 5-Phospho-alpha-D-ribose 1-diphosphate <=> 1-(5-Phospho-D-ribosyl)-ATP. 1-(5-Phospho-D-ribosyl)-ATP + Diphosphate <=> ATP + 5-Phospho-alpha-D-ribose 1-diphosphate (R01071, EC 2.4.2.17). Catalysed by ATP phosphoribosyltransferase: J4N02_09820.
Step 2: 1-(5-Phospho-D-ribosyl)-ATP <=> Phosphoribosyl-AMP. 1-(5-Phospho-D-ribosyl)-ATP + H2O <=> Phosphoribosyl-AMP + Diphosphate (R04035, EC 3.6.1.31). Catalysed by phosphoribosyl-ATP pyrophosphohydrolase: J4N02_09825.
Step 3: Phosphoribosyl-AMP <=> 5-(5-Phospho-D-ribosylaminoformimino)-1-(5-phosphoribosyl)-imidazole-4-carboxamide. Phosphoribosyl-AMP + H2O <=> 5-(5-Phospho-D-ribosylaminoformimino)-1-(5-phosphoribosyl)-imidazole-4-carboxamide (R04037, EC 3.5.4.19). Catalysed by phosphoribosyl-AMP cyclohydrolase: hisI (J4N02_08920).
Step 4: 5-(5-Phospho-D-ribosylaminoformimino)-1-(5-phosphoribosyl)-imidazole-4-carboxamide <=> N-(5'-Phospho-D-1'-ribulosylformimino)-5-amino-1-(5''-phospho-D-ribosyl)-4-imidazolecarboxamide (R04640, EC 5.3.1.16). Catalysed by phosphoribosyl isomerase A: priA (J4N02_08810).
Step 5: N-(5'-Phospho-D-1'-ribulosylformimino)-5-amino-1-(5''-phospho-D-ribosyl)-4-imidazolecarboxamide <=> D-erythro-1-(Imidazol-4-yl)glycerol 3-phosphate. N-(5'-Phospho-D-1'-ribulosylformimino)-5-amino-1-(5''-phospho-D-ribosyl)-4-imidazolecarboxamide + L-Glutamine <=> D-erythro-1-(Imidazol-4-yl)glycerol 3-phosphate + 1-(5'-Phosphoribosyl)-5-amino-4-imidazolecarboxamide + L-Glutamate (R04558, EC 4.3.2.10). Catalysed by imidazole glycerol-phosphate synthase subunit HisF: hisF (J4N02_07205); imidazole glycerol-phosphate synthase subunit HisH: hisH (J4N02_08820).
Step 6: D-erythro-1-(Imidazol-4-yl)glycerol 3-phosphate <=> 3-(Imidazol-4-yl)-2-oxopropyl phosphate. D-erythro-1-(Imidazol-4-yl)glycerol 3-phosphate <=> 3-(Imidazol-4-yl)-2-oxopropyl phosphate + H2O (R03457, EC 4.2.1.19). Catalysed by imidazoleglycerol-phosphate dehydratase: hisB (J4N02_08825).
Step 7: 3-(Imidazol-4-yl)-2-oxopropyl phosphate <=> L-Histidinol phosphate. L-Histidinol phosphate + 2-Oxoglutarate <=> 3-(Imidazol-4-yl)-2-oxopropyl phosphate + L-Glutamate (R03243, EC 2.6.1.9). Catalysed by histidinol-phosphate aminotransferase: J4N02_08830.
Step 8: L-Histidinol phosphate <=> L-Histidinol. L-Histidinol phosphate + H2O <=> L-Histidinol + Orthophosphate (R03013, EC 3.1.3.15). Catalysed by histidinol-phosphatase: J4N02_09285.
Step 9: L-Histidinol <=> L-Histidinal. L-Histidinol + NAD+ <=> L-Histidinal + NADH + H+ (R03012, EC 1.1.1.23). Catalysed by histidinol dehydrogenase: hisD (J4N02_08835).
Step 10: L-Histidinal <=> L-Histidine. L-Histidinal + H2O + NAD+ <=> L-Histidine + NADH + H+ (R01163, EC 1.1.1.23). Catalysed by histidinol dehydrogenase: hisD.

[Reaction sequence 7]
Step 1: L-Aspartate <=> 4-Phospho-L-aspartate. ATP + L-Aspartate <=> ADP + 4-Phospho-L-aspartate (R00480, EC 2.7.2.4). Catalysed by aspartate kinase: J4N02_14635.
Step 2: 4-Phospho-L-aspartate <=> L-Aspartate 4-semialdehyde. L-Aspartate 4-semialdehyde + Orthophosphate + NADP+ <=> 4-Phospho-L-aspartate + NADPH + H+ (R02291, EC 1.2.1.11). Catalysed by aspartate-semialdehyde dehydrogenase: J4N02_14140.
Step 3: L-Aspartate 4-semialdehyde <=> (2S,4S)-4-Hydroxy-2,3,4,5-tetrahydrodipicolinate. L-Aspartate 4-semialdehyde + Pyruvate <=> (2S,4S)-4-Hydroxy-2,3,4,5-tetrahydrodipicolinate + H2O (R10147, EC 4.3.3.7). Catalysed by 4-hydroxy-tetrahydrodipicolinate synthase: J4N02_01065, dapA (J4N02_04970).
Step 4: (2S,4S)-4-Hydroxy-2,3,4,5-tetrahydrodipicolinate <=> 2,3,4,5-Tetrahydrodipicolinate. 2,3,4,5-Tetrahydrodipicolinate + NAD+ + H2O <=> (2S,4S)-4-Hydroxy-2,3,4,5-tetrahydrodipicolinate + NADH + H+ (R04198, EC 1.17.1.8). Catalysed by 4-hydroxy-tetrahydrodipicolinate reductase: J4N02_10175. Alternatively: 2,3,4,5-Tetrahydrodipicolinate + NADP+ + H2O <=> (2S,4S)-4-Hydroxy-2,3,4,5-tetrahydrodipicolinate + NADPH + H+ (R04199, EC 1.17.1.8). Catalysed by 4-hydroxy-tetrahydrodipicolinate reductase: J4N02_10175.
Step 5: 2,3,4,5-Tetrahydrodipicolinate <=> N-Succinyl-2-L-amino-6-oxoheptanedioate. Succinyl-CoA + 2,3,4,5-Tetrahydrodipicolinate + H2O <=> CoA + N-Succinyl-2-L-amino-6-oxoheptanedioate (R04365, EC 2.3.1.117). Catalysed by 2,3,4,5-tetrahydropyridine-2,6-dicarboxylate N-succinyltransferase: dapD (J4N02_04925).
Step 6: N-Succinyl-2-L-amino-6-oxoheptanedioate <=> N-Succinyl-LL-2,6-diaminoheptanedioate. N-Succinyl-LL-2,6-diaminoheptanedioate + 2-Oxoglutarate <=> N-Succinyl-2-L-amino-6-oxoheptanedioate + L-Glutamate (R04475, EC 2.6.1.17). Catalysed by acetylornithine/N-succinyldiaminopimelate aminotransferase: J4N02_09725.
Step 7: N-Succinyl-LL-2,6-diaminoheptanedioate <=> LL-2,6-Diaminoheptanedioate. N-Succinyl-LL-2,6-diaminoheptanedioate + H2O <=> Succinate + LL-2,6-Diaminoheptanedioate (R02734, EC 3.5.1.18). Catalysed by succinyl-diaminopimelate desuccinylase: J4N02_04935.
Step 8: LL-2,6-Diaminoheptanedioate <=> meso-2,6-Diaminoheptanedioate (R02735, EC 5.1.1.7). Catalysed by diaminopimelate epimerase: J4N02_07575.
Step 9: meso-2,6-Diaminoheptanedioate <=> L-Lysine. meso-2,6-Diaminoheptanedioate <=> L-Lysine + CO2 (R00451, EC 4.1.1.20). Catalysed by diaminopimelate decarboxylase: J4N02_05210, lysA (J4N02_09205).

[Reaction sequence 8]
Step 1: Oxaloacetate <=> Phosphoenolpyruvate. GTP + Oxaloacetate <=> GDP + Phosphoenolpyruvate + CO2 (R00431, EC 4.1.1.32). Catalysed by phosphoenolpyruvate carboxykinase (GTP): J4N02_01715. Alternatively: ITP + Oxaloacetate <=> IDP + Phosphoenolpyruvate + CO2 (R00726, EC 4.1.1.32). Catalysed by phosphoenolpyruvate carboxykinase (GTP): J4N02_01715.
Step 2: Phosphoenolpyruvate <=> 2-Phospho-D-glycerate. Reaction R00658 (eno), as in step 9 of reaction sequence 5.
Step 3: 2-Phospho-D-glycerate <=> 3-Phospho-D-glycerate. Reaction R01518 (J4N02_08675, J4N02_13750), as in step 8 of reaction sequence 5.
Step 4: 3-Phospho-D-glycerate <=> 3-Phospho-D-glyceroyl phosphate. Reaction R01512 (J4N02_05830), as in step 7 of reaction sequence 5.
Step 5: 3-Phospho-D-glyceroyl phosphate <=> D-Glyceraldehyde 3-phosphate. Reaction R01061 (gap), as in step 6 of reaction sequence 5.
Step 6: D-Glyceraldehyde 3-phosphate <=> Glycerone phosphate. Reaction R01015 (J4N02_05835), as in step 5 of reaction sequence 5.
Step 7: Glycerone phosphate + D-Glyceraldehyde 3-phosphate <=> D-Fructose 1,6-bisphosphate. Reaction R01068 (fbaA), as in step 4 of reaction sequence 5.
Step 8: D-Fructose 1,6-bisphosphate <=> D-Fructose 6-phosphate. D-Fructose 1,6-bisphosphate + H2O <=> D-Fructose 6-phosphate + Orthophosphate (R00762, EC 3.1.3.11). Catalysed by fructose-1,6-bisphosphatase II: glpX (J4N02_12700).

[Reaction sequence 9 (genes listed for only part of it)]
Step 1: L-Aspartate <=> 4-Phospho-L-aspartate. Reaction R00480 (J4N02_14635), as in step 1 of reaction sequence 7.
Step 2: 4-Phospho-L-aspartate <=> L-Aspartate 4-semialdehyde. Reaction R02291 (J4N02_14140), as in step 2 of reaction sequence 7.
Step 3: L-Aspartate 4-semialdehyde <=> L-Homoserine. L-Homoserine + NAD+ <=> L-Aspartate 4-semialdehyde + NADH + H+ (R01773, EC 1.1.1.3). Catalysed by homoserine dehydrogenase: J4N02_09200. Alternatively: L-Homoserine + NADP+ <=> L-Aspartate 4-semialdehyde + NADPH + H+ (R01775, EC 1.1.1.3). Catalysed by homoserine dehydrogenase: J4N02_09200.
Step 4: L-Homoserine <=> O-Succinyl-L-homoserine. Succinyl-CoA + L-Homoserine <=> CoA + O-Succinyl-L-homoserine (R01777, EC 2.3.1.46). Catalysed by homoserine O-acetyltransferase/O-succinyltransferase: J4N02_08225.
Step 5: O-Succinyl-L-homoserine <=> L-Cystathionine. O-Succinyl-L-homoserine + L-Cysteine <=> L-Cystathionine + Succinate (R03260, EC 2.5.1.48). Catalysed by cystathionine gamma-synthase: J4N02_02585, metB (J4N02_12875).
Step 6: From the product of step 3: L-Homoserine <=> O-Phospho-L-homoserine. ATP + L-Homoserine <=> ADP + O-Phospho-L-homoserine (R01771, EC 2.7.1.39). Catalysed by phosphoserine / homoserine phosphotransferase: thrH (J4N02_09195).
Step 7: O-Phospho-L-homoserine <=> L-Cystathionine. Reaction R13363. No gene is listed for this step.
Step 8: L-Cystathionine <=> L-Homocysteine. L-Cystathionine + H2O <=> L-Homocysteine + Ammonia + Pyruvate (R01286, EC 4.4.1.13). Catalysed by cysteine-S-conjugate beta-lyase: J4N02_08010.
Step 9: L-Homocysteine <=> L-Methionine. 5-Methyltetrahydrofolate + L-Homocysteine <=> Tetrahydrofolate + L-Methionine (R00946, EC 2.1.1.13). Catalysed by 5-methyltetrahydrofolate--homocysteine methyltransferase: metH (J4N02_08515).

[Reaction sequence 10]
Step 1: ADP <=> dADP. dADP + Thioredoxin disulfide + H2O <=> Thioredoxin + ADP (R02017, EC 1.17.4.1). Catalysed by ribonucleoside-diphosphate reductase alpha chain: J4N02_07620, nrdE (J4N02_10850); ribonucleoside-diphosphate reductase beta chain: nrdF (J4N02_10855).
Step 2: dADP <=> dATP. ATP + dADP <=> ADP + dATP (R01137, EC 2.7.4.6). Catalysed by nucleoside-diphosphate kinase: ndk (J4N02_10560).
Step 3: New starting compound: GDP <=> dGDP. dGDP + Thioredoxin disulfide + H2O <=> GDP + Thioredoxin (R02019, EC 1.17.4.1). Catalysed by ribonucleoside-diphosphate reductase alpha chain: J4N02_07620, nrdE; ribonucleoside-diphosphate reductase beta chain: nrdF.
Step 4: dGDP <=> dGTP. ATP + dGDP <=> ADP + dGTP (R01857, EC 2.7.4.6). Catalysed by nucleoside-diphosphate kinase: ndk.
Step 5: New starting compound: CDP <=> dCDP. dCDP + Thioredoxin disulfide + H2O <=> Thioredoxin + CDP (R02024, EC 1.17.4.1). Catalysed by ribonucleoside-diphosphate reductase alpha chain: J4N02_07620, nrdE; ribonucleoside-diphosphate reductase beta chain: nrdF.
Step 6: dCDP <=> dCTP. ATP + dCDP <=> ADP + dCTP (R02326, EC 2.7.4.6). Catalysed by nucleoside-diphosphate kinase: ndk.
Step 7: New starting compound: UDP <=> dUDP. dUDP + Thioredoxin disulfide + H2O <=> Thioredoxin + UDP (R02018, EC 1.17.4.1). Catalysed by ribonucleoside-diphosphate reductase alpha chain: J4N02_07620, nrdE; ribonucleoside-diphosphate reductase beta chain: nrdF.
Step 8: dUDP <=> dUTP. ATP + dUDP <=> ADP + dUTP (R02331, EC 2.7.4.6). Catalysed by nucleoside-diphosphate kinase: ndk.

[Reaction sequence 11]
Step 1: D-Fructose 6-phosphate <=> D-Glucosamine 6-phosphate. L-Glutamine + D-Fructose 6-phosphate <=> L-Glutamate + D-Glucosamine 6-phosphate (R00768, EC 2.6.1.16). Catalysed by glutamine---fructose-6-phosphate transaminase (isomerizing): glmS (J4N02_11945).
Step 2: D-Glucosamine 6-phosphate <=> alpha-D-Glucosamine 1-phosphate. alpha-D-Glucosamine 1-phosphate <=> D-Glucosamine 6-phosphate (R02060, EC 5.4.2.10). Catalysed by phosphoglucosamine mutase: J4N02_11960.
Step 3: alpha-D-Glucosamine 1-phosphate <=> N-Acetyl-alpha-D-glucosamine 1-phosphate. Acetyl-CoA + alpha-D-Glucosamine 1-phosphate <=> CoA + N-Acetyl-alpha-D-glucosamine 1-phosphate (R05332, EC 2.3.1.157). Catalysed by bifunctional UDP-N-acetylglucosamine pyrophosphorylase / glucosamine-1-phosphate N-acetyltransferase: J4N02_11905, glmU (J4N02_13070).
Step 4: N-Acetyl-alpha-D-glucosamine 1-phosphate <=> UDP-N-acetyl-alpha-D-glucosamine. UTP + N-Acetyl-alpha-D-glucosamine 1-phosphate <=> Diphosphate + UDP-N-acetyl-alpha-D-glucosamine (R00416, EC 2.7.7.23). Catalysed by bifunctional UDP-N-acetylglucosamine pyrophosphorylase / glucosamine-1-phosphate N-acetyltransferase: J4N02_11905, glmU.
Step 5: UDP-N-acetyl-alpha-D-glucosamine <=> UDP-N-acetyl-3-(1-carboxyvinyl)-D-glucosamine. Phosphoenolpyruvate + UDP-N-acetyl-alpha-D-glucosamine <=> UDP-N-acetyl-3-(1-carboxyvinyl)-D-glucosamine + Orthophosphate (R00660, EC 2.5.1.7). Catalysed by UDP-N-acetylglucosamine 1-carboxyvinyltransferase: J4N02_08160.
Step 6: UDP-N-acetyl-3-(1-carboxyvinyl)-D-glucosamine <=> UDP-N-acetylmuramate. UDP-N-acetylmuramate + NAD+ <=> UDP-N-acetyl-3-(1-carboxyvinyl)-D-glucosamine + NADH + H+ (R03191, EC 1.3.1.98). Catalysed by UDP-N-acetylmuramate dehydrogenase: J4N02_12380. Alternatively: UDP-N-acetylmuramate + NADP+ <=> UDP-N-acetyl-3-(1-carboxyvinyl)-D-glucosamine + NADPH + H+ (R03192, EC 1.3.1.98). Catalysed by UDP-N-acetylmuramate dehydrogenase: J4N02_12380.

[Reaction sequence 12]
Step 1: L-Glutamate <=> N-Acetyl-L-glutamate. Acetyl-CoA + L-Glutamate <=> CoA + N-Acetyl-L-glutamate (R00259, EC 2.3.1.1). Catalysed by glutamate N-acetyltransferase / amino-acid N-acetyltransferase: argJ (J4N02_09735); N-acetylglutamate synthase: J4N02_15965.
Step 2: N-Acetyl-L-glutamate <=> N-Acetyl-L-glutamate 5-phosphate. ATP + N-Acetyl-L-glutamate <=> ADP + N-Acetyl-L-glutamate 5-phosphate (R02649, EC 2.7.2.8). Catalysed by acetylglutamate kinase: argB (J4N02_09730).
Step 3: N-Acetyl-L-glutamate 5-phosphate <=> N-Acetyl-L-glutamate 5-semialdehyde. N-Acetyl-L-glutamate 5-semialdehyde + Orthophosphate + NADP+ <=> N-Acetyl-L-glutamate 5-phosphate + NADPH + H+ (R03443, EC 1.2.1.38). Catalysed by N-acetyl-gamma-glutamyl-phosphate reductase: J4N02_09740.
Step 4: N-Acetyl-L-glutamate 5-semialdehyde <=> N-Acetylornithine. N-Acetylornithine + 2-Oxoglutarate <=> N-Acetyl-L-glutamate 5-semialdehyde + L-Glutamate (R02283, EC 2.6.1.11). Catalysed by acetylornithine/N-succinyldiaminopimelate aminotransferase: J4N02_09725.
Step 5: N-Acetylornithine <=> L-Ornithine. N-Acetylornithine + H2O <=> Acetate + L-Ornithine (R00669, EC 3.5.1.16). Catalysed by acetylornithine deacetylase: argE (J4N02_05480). Alternatively: N-Acetylornithine + L-Glutamate <=> L-Ornithine + N-Acetyl-L-glutamate (R02282, EC 2.3.1.35). Catalysed by glutamate N-acetyltransferase / amino-acid N-acetyltransferase: argJ.

[Reaction sequence 13]
Step 1: Acetyl-CoA + Oxaloacetate <=> Citrate. Reaction R00351 (J4N02_04820, J4N02_16505), as in step 1 of reaction sequence 1.
Step 2: Citrate <=> cis-Aconitate. Reaction R01325 (acnA), as in step 2 of reaction sequence 1.
Step 3: cis-Aconitate <=> Isocitrate. Reaction R01900 (acnA), as in step 2 of reaction sequence 1.
Step 4: Isocitrate <=> Glyoxylate. Isocitrate <=> Succinate + Glyoxylate (R00479, EC 4.1.3.1). Catalysed by isocitrate/methylisocitrate lyase: aceA (J4N02_12530).
Step 5: Acetyl-CoA + Glyoxylate <=> (S)-Malate. (S)-Malate + CoA <=> Acetyl-CoA + H2O + Glyoxylate (R00472, EC 2.3.3.9). Catalysed by malate synthase: J4N02_12535.
Step 6: (S)-Malate <=> Oxaloacetate. Reaction R00342 (J4N02_10510), as in step 10 of reaction sequence 1.

[Reaction sequence 14 (genes listed for only part of it)]
Step 1: Geranylgeranyl diphosphate <=> Prephytoene diphosphate. 2 Geranylgeranyl diphosphate <=> Diphosphate + Prephytoene diphosphate (R02065, EC 2.5.1.32). Catalysed by 15-cis-phytoene synthase: J4N02_03600, J4N02_13495.
Step 2: Prephytoene diphosphate <=> 15-cis-Phytoene. Prephytoene diphosphate <=> Diphosphate + 15-cis-Phytoene (R04218, EC 2.5.1.32). Catalysed by 15-cis-phytoene synthase: J4N02_03600, J4N02_13495.
Step 3: 15-cis-Phytoene <=> 15,9'-dicis-Phytofluene. Reaction R09653. No gene is listed for this step.
Step 4: 15,9'-dicis-Phytofluene <=> 9,15,9'-tricis-zeta-Carotene. Reaction R09654. No gene is listed for this step.
Step 5: 9,15,9'-tricis-zeta-Carotene <=> 9,9'-dicis-zeta-Carotene. Reaction R09655. No gene is listed for this step.
Step 6: 9,9'-dicis-zeta-Carotene <=> 7,9,9'-tricis-Neurosporene. Reaction R09656. No gene is listed for this step.
Step 7: 7,9,9'-tricis-Neurosporene <=> 7,9,7',9'-tetracis-Lycopene. Reaction R09658. No gene is listed for this step.
Step 8: 7,9,7',9'-tetracis-Lycopene <=> Lycopene. Reaction R07512. No gene is listed for this step.
Step 9: From the product of step 2: 15-cis-Phytoene <=> all-trans-Phytofluene. 15-cis-Phytoene + Acceptor <=> all-trans-Phytofluene + Reduced acceptor (R09692, EC 1.3.99.28, 1.3.99.29, 1.3.99.31). Catalysed by phytoene desaturase: crtI (J4N02_03595), crtI (J4N02_13490).
Step 10: all-trans-Phytofluene <=> all-trans-zeta-Carotene. all-trans-Phytofluene + Acceptor <=> all-trans-zeta-Carotene + Reduced acceptor (R04787, EC 1.3.99.28, 1.3.99.29, 1.3.99.31). Catalysed by phytoene desaturase: crtI.

The pathway described above: Metabolic pathways - Propioniciclava sp. MC1595
KEGG pathway brt01100
Class: Pathway map
